One subsystem of GCA_000024945.1 (dienerlab/2026_strain_course), a genome-scale metabolic model of an organism or community that the file does not name: 17 reactions and 2 genes.

reaction | equation | compartment | EC | gene rule | PMID
ATP:2'-deoxy-5-hydroxymethylcytidine-5'-diphosphate phosphotransferase | ATP + 2'-Deoxy-5-hydroxymethylcytidine-5'-diphosphate <=> ADP + 2'-Deoxy-5-hydroxymethylcytidine-5'-triphosphate | cytosol | 2.7.4.6 | - | -
ATP:UDP phosphotransferase | ATP + UDP <=> ADP + UTP | cytosol | 2.7.4.6 | - | -
UTP:ammonia ligase(ADP-forming) | NH3 + ATP + UTP => Phosphate + 2 H+ + ADP + CTP | cytosol | 6.3.4.2 | CP001820_1_1585 | -
ATP:CDP phosphotransferase | ATP + CDP <=> ADP + CTP | cytosol | 2.7.4.6 | - | -
UTP:L-glutamine amido-ligase (ADP-forming) | H2O + ATP + L-Glutamine + UTP => Phosphate + 2 H+ + ADP + L-Glutamate + CTP | cytosol | 6.3.4.2 | CP001820_1_1585 | -
ATP:UMP phosphotransferase | H+ + ATP + UMP <=> ADP + UDP | cytosol | 2.7.4.22, 2.7.4.14 | CP001820_1_859 | -
ATP:GDP phosphotransferase | ATP + GDP <=> ADP + GTP | cytosol | 2.7.4.6 | - | -
ATP:nucleoside-diphosphate phosphotransferase | ATP + NDP <=> ADP + NTP | cytosol | 2.7.4.6 | - | -
ATP:CMP phosphotransferase | H+ + ATP + CMP => ADP + CDP | cytosol | 2.7.4.22, 2.7.4.14 | CP001820_1_859 | -
ATP:IDP phosphotransferase | ATP + IDP <=> ADP + ITP | cytosol | 2.7.4.6 | - | -
ATP:dADP phosphotransferase | ATP + dADP <=> ADP + dATP | cytosol | 2.7.4.6 | - | -
ATP:dCMP phosphotransferase | H+ + ATP + dCMP <=> ADP + dCDP | cytosol | 2.7.4.22, 2.7.4.14 | CP001820_1_859 | -
ATP:dCDP phosphotransferase | ATP + dCDP <=> ADP + dCTP | cytosol | 2.7.4.6 | - | -
ATP:dGDP phosphotransferase | ATP + dGDP <=> ADP + dGTP | cytosol | 2.7.4.6 | - | -
ATP:dTDP phosphotransferase | ATP + dTDP <=> ADP + TTP | cytosol | 2.7.4.6 | - | -
ATP:dUDP phosphotransferase | ATP + dUDP <=> ADP + dUTP | cytosol | 2.7.4.6 | - | -
ATP:dIDP phosphotransferase | ATP + dIDP <=> ADP + dITP | cytosol | 2.7.4.6 | - | -

Genes: CP001820_1_859, CP001820_1_1585

Subsystem: UTP and CTP de novo biosynthesis